Nitrogen cycle - Haloarcula hispanica ATCC 33960
KEGG pathway hhi01310
Organism: Haloarcula hispanica ATCC 33960 (Prokaryotes > Archaea > Methanobacteriota > Haloarcula)
Genes are placed on KEGG's reference pathway by orthology. The organism may not use every step.
Class: Pathway map

Assimilatory nitrate reduction, nitrate => ammonia (module M00531, complete in this genome)
Step 1: Nitrate => Nitrite. Nitrite + Acceptor + H2O <=> Nitrate + Reduced acceptor (R00798, EC 1.7.99.-). Catalysed by nitrate reductase / nitrite oxidoreductase, alpha subunit: narG (HAH_1798), HAH_4416; nitrate reductase / nitrite oxidoreductase, beta subunit: narH (HAH_1799), HAH_4415; assimilatory nitrate reductase catalytic subunit: narB (HAH_3045).
Step 2: Nitrite => Ammonia. Ammonia + 2 H2O + 6 Oxidized ferredoxin <=> Nitrite + 6 Reduced ferredoxin + 6 H+ (R00790, EC 1.7.7.1). Catalysed by ferredoxin-nitrite reductase: nirA1 (HAH_0254), nirA2 (HAH_3043).

Denitrification, nitrate => nitrogen (module M00529, partly present)
Step 1: Nitrate => Nitrite. Reaction R00798 (narG, HAH_4416, narH, HAH_4415, narB), as in step 1 of module M00531.
Step 2: Nitrite => Nitric oxide. Nitric oxide + H2O + Ferricytochrome c <=> Nitrite + Ferrocytochrome c + H+ (R00783, EC 1.7.2.1). Catalysed by nitrite reductase (NO-forming): nirK (HAH_0129). Alternatively: Nitric oxide + H2O + Oxidized azurin <=> Nitrite + Reduced azurin + H+ (R00785, EC 1.7.2.1). Catalysed by nitrite reductase (NO-forming): nirK.
Step 3: Nitric oxide => Nitrous oxide. 2 Nitric oxide + 2 Ferrocytochrome c + 2 H+ <=> Nitrous oxide + 2 Ferricytochrome c + H2O (R00294, EC 1.7.2.5). Catalysed by nitric oxide reductase subunit B: norB (HAH_2739).
Step 4: Nitrous oxide => Nitrogen. Nitrogen + 2 Ferricytochrome c + H2O <=> Nitrous oxide + 2 Ferrocytochrome c + 2 H+ (R02804, EC 1.7.2.4). Catalysed by nitrous-oxide reductase: nosZ (HAH_1235).

Further reactions
- Nitrate => Nitrite. Nitrate + Hydroquinone <=> Nitrite + Quinone + H2O (R09497, EC 1.7.5.1). Catalysed by nitrate reductase / nitrite oxidoreductase, alpha subunit: narG, HAH_4416; nitrate reductase / nitrite oxidoreductase, beta subunit: narH, HAH_4415.

Modules complete in this genome
- Assimilatory nitrate reduction, nitrate => ammonia (M00531)
